Pathway: Propanoate metabolism - Myroides sp. ZB35
KEGG pathway myz00640
Organism: Myroides sp. ZB35 (Prokaryotes > Bacteria > Bacteroidota > Myroides)
Genes are placed on KEGG's reference pathway by orthology. The organism may not use every step.
Only part of this genome's gene assignments is listed here.
Class: Metabolism > Carbohydrate metabolism

Propanoyl-CoA metabolism, propanoyl-CoA => succinyl-CoA (module M00741, partly present)
1. Propanoyl-CoA => (S)-Methylmalonyl-CoA. ATP + Propanoyl-CoA + HCO3- <=> ADP + Orthophosphate + (S)-Methylmalonyl-CoA (R01859, EC 6.4.1.3). Catalysed by propionyl-CoA carboxylase beta subunit: BK054_04305.
2. (S)-Methylmalonyl-CoA <=> (R)-Methylmalonyl-CoA. (R)-Methylmalonyl-CoA <=> (S)-Methylmalonyl-CoA (R02765, EC 5.1.99.1). Catalysed by methylmalonyl-CoA/ethylmalonyl-CoA epimerase: BK054_07660.
3. (R)-Methylmalonyl-CoA <=> Succinyl-CoA (R00833, EC 5.4.99.2). Catalysed by methylmalonyl-CoA mutase: BK054_09155, BK054_09160.

Further reactions
  (Z)-But-2-ene-1,2,3-tricarboxylate <=> (2S,3R)-3-Hydroxybutane-1,2,3-tricarboxylate. (2S,3R)-3-Hydroxybutane-1,2,3-tricarboxylate <=> (Z)-But-2-ene-1,2,3-tricarboxylate + H2O (R04425, EC 4.2.1.99). Catalysed by aconitate hydratase 2 / 2-methylisocitrate dehydratase: BK054_10715; aconitate hydratase A / 2-methylisocitrate dehydratase: BK054_10725, BK054_13145.
  Propanoyl-CoA <=> Propionyladenylate. Propionyladenylate + CoA <=> AMP + Propanoyl-CoA (R00926, EC 6.2.1.1). Catalysed by acetyl-CoA synthetase: BK054_14870.
  Propionyladenylate <=> Propanoate. ATP + Propanoate <=> Diphosphate + Propionyladenylate (R01354, EC 6.2.1.1). Catalysed by acetyl-CoA synthetase: BK054_14870.
  Thiamin diphosphate + 2-Oxobutanoate => 2-(alpha-Hydroxypropyl)thiamine diphosphate. 2-Oxobutanoate + Thiamin diphosphate <=> 2-(alpha-Hydroxypropyl)thiamine diphosphate + CO2 (R10996, EC 1.2.4.4). Catalysed by 2-oxoisovalerate dehydrogenase E1 component: BK054_11495.
  2-(alpha-Hydroxypropyl)thiamine diphosphate + Enzyme N6-(lipoyl)lysine <=> Enzyme N6-(S-propyldihydrolipoyl)lysine + Thiamin diphosphate (R10997, EC 1.2.4.4). Catalysed by 2-oxoisovalerate dehydrogenase E1 component: BK054_11495.
  Enzyme N6-(dihydrolipoyl)lysine => Enzyme N6-(lipoyl)lysine. Enzyme N6-(dihydrolipoyl)lysine + NAD+ <=> Enzyme N6-(lipoyl)lysine + NADH + H+ (R07618, EC 1.8.1.4). Catalysed by dihydrolipoyl dehydrogenase: BK054_09290, BK054_14115.
  Acetyl-CoA => Malonyl-CoA. ATP + Acetyl-CoA + HCO3- <=> ADP + Orthophosphate + Malonyl-CoA (R00742, EC 6.4.1.2). Catalysed by acetyl-CoA carboxylase, biotin carboxylase subunit: BK054_06485; acetyl-CoA carboxylase carboxyl transferase subunit alpha: BK054_01045; acetyl-CoA carboxylase carboxyl transferase subunit beta: BK054_08580; acetyl-CoA carboxylase biotin carboxyl carrier protein: BK054_06490.
  Succinate <=> Succinyl-CoA. ATP + Succinate + CoA <=> ADP + Orthophosphate + Succinyl-CoA (R00405, EC 6.2.1.5). Catalysed by succinyl-CoA synthetase alpha subunit: BK054_13600; succinyl-CoA synthetase beta subunit: BK054_12455.
  Glycerone phosphate => Methylglyoxal. Glycerone phosphate <=> Methylglyoxal + Orthophosphate (R01016, EC 4.2.3.3). Catalysed by methylglyoxal synthase: BK054_12210.
